Pathway: Metabolic pathways - Edwardsiella anguillarum (part 6 of 8)
KEGG pathway ete01100
Organism: Edwardsiella anguillarum (Prokaryotes > Bacteria > Enterobacteria > Edwardsiella)
The steps and any description are KEGG's general ones. This genome's genes are matched to them by orthology.

[Further reactions]
  (4R)-4-Hydroxy-2-oxoglutarate <=> L-erythro-4-Hydroxyglutamate. L-erythro-4-Hydroxyglutamate + 2-Oxoglutarate <=> (4R)-4-Hydroxy-2-oxoglutarate + L-Glutamate (R05052, EC 2.6.1.1). Catalysed by aspartate aminotransferase: aspC.
  L-erythro-4-Hydroxyglutamate <=> L-1-Pyrroline-3-hydroxy-5-carboxylate. L-1-Pyrroline-3-hydroxy-5-carboxylate + NAD+ + 2 H2O <=> L-erythro-4-Hydroxyglutamate + NADH + H+ (R04444, EC 1.2.1.88). Catalysed by RHH-type transcriptional regulator, proline utilization regulon repressor / proline dehydrogenase / delta 1-pyrroline-5-carboxylate dehydrogenase: ETEE_3705.
  L-erythro-4-Hydroxyglutamate <=> L-1-Pyrroline-3-hydroxy-5-carboxylate. L-1-Pyrroline-3-hydroxy-5-carboxylate + NADP+ + 2 H2O <=> L-erythro-4-Hydroxyglutamate + NADPH + H+ (R04445, EC 1.2.1.88). Catalysed by RHH-type transcriptional regulator, proline utilization regulon repressor / proline dehydrogenase / delta 1-pyrroline-5-carboxylate dehydrogenase: ETEE_3705.
  L-erythro-4-Hydroxyglutamate <=> L-4-Hydroxyglutamate semialdehyde. L-erythro-4-Hydroxyglutamate + NADH + H+ <=> L-4-Hydroxyglutamate semialdehyde + NAD+ + H2O (R05051, EC 1.2.1.88). Catalysed by RHH-type transcriptional regulator, proline utilization regulon repressor / proline dehydrogenase / delta 1-pyrroline-5-carboxylate dehydrogenase: ETEE_3705.
  Pyridoxine <=> Pyridoxine phosphate. ATP + Pyridoxine <=> ADP + Pyridoxine phosphate (R01909, EC 2.7.1.35). Catalysed by pyridoxine kinase: pdxK (ETEE_3736).
  Glycine <=> L-2-Amino-3-oxobutanoic acid. Acetyl-CoA + Glycine <=> CoA + L-2-Amino-3-oxobutanoic acid (R00371, EC 2.3.1.29). Catalysed by glycine C-acetyltransferase: kbl (ETEE_1844).
  Glycine <=> L-Threonine. L-Threonine <=> Glycine + Acetaldehyde (R00751, EC 4.1.2.48). Catalysed by threonine aldolase: ltaE (ETEE_0214).
  L-Threonine <=> L-2-Amino-3-oxobutanoic acid. L-Threonine + NAD+ <=> L-2-Amino-3-oxobutanoic acid + NADH + H+ (R01465, EC 1.1.1.103). Catalysed by threonine 3-dehydrogenase: tdh (ETEE_1845).
  Ammonia <=> Hydroxylamine. Ammonia + NAD+ + H2O <=> Hydroxylamine + NADH + H+ (R00143, EC 1.7.99.1). Catalysed by hydroxylamine reductase: ETEE_0208.
  Ammonia <=> Carbamoyl phosphate. ATP + Ammonia + HCO3- <=> ADP + Carbamoyl phosphate + H2O (R00150, EC 2.7.2.2). Catalysed by carbamate kinase: yqeA (ETEE_1402), arcC (ETEE_3351).
  Carbamoyl phosphate + Oxamate <=> Oxalureate. Carbamoyl phosphate + Oxamate <=> Orthophosphate + Oxalureate (R02937, EC 2.1.3.5). Catalysed by oxamate carbamoyltransferase subunit AllF: ETEE_3353.
  L-Aspartate <=> D-Aspartate (R00491, EC 5.1.1.13). Catalysed by aspartate racemase: ETEE_2862.
  Acetate <=> Acetyl adenylate. ATP + Acetate <=> Diphosphate + Acetyl adenylate (R00316, EC 6.2.1.1). Catalysed by acetyl-CoA synthetase: acs.
  Acetyl adenylate <=> Acetyl-CoA. Acetyl adenylate + CoA <=> AMP + Acetyl-CoA (R00236, EC 6.2.1.1). Catalysed by acetyl-CoA synthetase: acs.
  Acetaldehyde <=> Phosphonoacetaldehyde. Phosphonoacetaldehyde + H2O <=> Acetaldehyde + Orthophosphate (R00747, EC 3.11.1.1). Catalysed by phosphonoacetaldehyde hydrolase: phnX (ETEE_2729).
  (R)-Lactate <=> Methylglyoxal. (R)-Lactate <=> Methylglyoxal + H2O (R09796, EC 4.2.1.130). Catalysed by D-lactate dehydratase / protein deglycase: hchA (ETEE_0036).
  Acetyl phosphate <=> Acetate. Acetyl phosphate + H2O <=> Acetate + Orthophosphate (R00317, EC 3.6.1.7). Catalysed by acylphosphatase: acyP (ETEE_3234).
  Pyruvate <=> Acetyl-CoA. Acetyl-CoA + Formate <=> CoA + Pyruvate (R00212, EC 2.3.1.54). Catalysed by formate C-acetyltransferase: pflD (ETEE_0171), pflD (ETEE_2780).
  Pyruvate <=> (R)-Lactate. (R)-Lactate + NAD+ <=> Pyruvate + NADH + H+ (R00704, EC 1.1.1.28). Catalysed by D-lactate dehydrogenase (quinone): dld (ETEE_2992); D-lactate dehydrogenase: ldhA (ETEE_3817).
  Pyruvate <=> L-Cysteine. L-Cysteine + H2O <=> Hydrogen sulfide + Pyruvate + Ammonia (R00782, EC 4.4.1.1, 4.4.1.13). Catalysed by cystathionine gamma-lyase: ETEE_4005; cysteine-S-conjugate beta-lyase: metC; cysteine-S-conjugate beta-lyase: patB.
  L-Cystine <=> Thiocysteine. L-Cystine + H2O <=> Pyruvate + Ammonia + Thiocysteine (R02408, EC 4.4.1.1, 4.4.1.13). Catalysed by cystathionine gamma-lyase: ETEE_4005; cysteine-S-conjugate beta-lyase: metC; cysteine-S-conjugate beta-lyase: patB.
  L-Cysteate <=> 3-Sulfopyruvate. L-Cysteate + 2-Oxoglutarate <=> 3-Sulfopyruvate + L-Glutamate (R02433, EC 2.6.1.1). Catalysed by aspartate aminotransferase: aspC.
  D-Alanine <=> D-Alanyl-D-alanine. ATP + 2 D-Alanine <=> ADP + Orthophosphate + D-Alanyl-D-alanine (R01150, EC 6.3.2.4). Catalysed by D-alanine-D-alanine ligase: ddl (ETEE_1602), ddl (ETEE_2406).
  Pyruvate <=> Mercaptopyruvate. Mercaptopyruvate + Thioredoxin <=> Hydrogen sulfide + Pyruvate + Thioredoxin disulfide (R03105, EC 2.8.1.2). Catalysed by thiosulfate/3-mercaptopyruvate sulfurtransferase: sseA (ETEE_3905).
  3-Sulfinylpyruvate <=> 3-Sulfino-L-alanine. 3-Sulfino-L-alanine + 2-Oxoglutarate <=> 3-Sulfinylpyruvate + L-Glutamate (R02619, EC 2.6.1.1). Catalysed by aspartate aminotransferase: aspC.
  L-Cysteine + [Enzyme]-cysteine <=> [Enzyme]-S-sulfanylcysteine. [Enzyme]-cysteine + L-Cysteine <=> [Enzyme]-S-sulfanylcysteine + L-Alanine (R07460, EC 2.8.1.7). Catalysed by cysteine desulfurase: iscS (ETEE_1035).
  3-Sulfino-L-alanine <=> Hypotaurine. 3-Sulfino-L-alanine <=> Hypotaurine + CO2 (R02466, EC 4.1.1.15). Catalysed by glutamate decarboxylase: gadB.
  Taurine <=> L-Cysteate. L-Cysteate <=> Taurine + CO2 (R01682, EC 4.1.1.15). Catalysed by glutamate decarboxylase: gadB.
  Pyruvate <=> (R)-Lactate. (R)-Lactate + Quinone <=> Pyruvate + Hydroquinone (R11591, EC 1.1.5.12). Catalysed by D-lactate dehydrogenase (quinone): dld.
  Mercaptopyruvate <=> L-Cysteine. L-Cysteine + 2-Oxoglutarate <=> Mercaptopyruvate + Glutamate (R00896, EC 2.6.1.1). Catalysed by aspartate aminotransferase: aspC.
  Methylglyoxal <=> Hydroxyacetone. Methylglyoxal + NADPH + H+ <=> Hydroxyacetone + NADP+ (R02528, EC 1.1.1.-). Catalysed by NADP-dependent alcohol dehydrogenase: yqhD (ETEE_1997), yqhD (ETEE_3304).
  Phosphoenolpyruvate <=> Pyruvate. Nucleoside triphosphate + Pyruvate <=> NDP + Phosphoenolpyruvate (R02320, EC 2.7.1.40). Catalysed by pyruvate kinase: pyk.
  L-Threonine <=> L-Threonine O-3-phosphate. L-Threonine + ATP <=> L-Threonine O-3-phosphate + ADP (R06531, EC 2.7.1.177). Catalysed by L-threonine kinase: pduX (ETEE_4061).
  L-Threonine O-3-phosphate <=> D-1-Aminopropan-2-ol O-phosphate. L-Threonine O-3-phosphate <=> D-1-Aminopropan-2-ol O-phosphate + CO2 (R06530, EC 4.1.1.81). Catalysed by threonine-phosphate decarboxylase: cobD (ETEE_3896).
  2-Oxoglutarate <=> Succinyl-CoA. 2-Oxoglutarate + CoA + NAD+ <=> Succinyl-CoA + CO2 + NADH + H+ (R08549, EC 1.2.1.105). Catalysed by 2-oxoglutarate dehydrogenase E1 component: sucA; dihydrolipoyl dehydrogenase: lpd, ETEE_2429; 2-oxoglutarate dehydrogenase E2 component (dihydrolipoamide succinyltransferase): sucB.
  D-Glutamate <=> D-Glutamine. D-Glutamine + H2O <=> D-Glutamate + Ammonia (R01579, EC 3.5.1.2). Catalysed by glutaminase: glsA.
  Long-chain acyl-[acyl-carrier protein] <=> 5'-Methylthioadenosine. Acyl-[acyl-carrier protein] + S-Adenosyl-L-methionine <=> Acyl-carrier protein + 5'-Methylthioadenosine + N-Acyl-L-homoserine lactone (R08940, EC 2.3.1.184). Catalysed by acyl homoserine lactone synthase: ETEE_0692.
  5'-Methylthioadenosine <=> 5'-S-Methyl-5'-thioinosine. 5'-Methylthioadenosine + H2O <=> 5'-S-Methyl-5'-thioinosine + Ammonia (R09660, EC 3.5.4.31). Catalysed by 5-methylthioadenosine/S-adenosylhomocysteine deaminase: S-adenosylhomocysteine deaminase (ETEE_2920).
  Succinate semialdehyde <=> 2,4-Dihydroxyhept-2-enedioate. Succinate semialdehyde + Pyruvate <=> 2,4-Dihydroxyhept-2-enedioate (R01647, EC 4.1.2.52). Catalysed by 4-hydroxy-2-oxoheptanedioate aldolase: ETEE_2067, hpaI (ETEE_3259), hpaI (ETEE_4023).
  (S)-Methylmalonate semialdehyde <=> Propanoyl-CoA. (S)-Methylmalonate semialdehyde + CoA + NAD+ <=> Propanoyl-CoA + CO2 + NADH + H+ (R00935, EC 1.2.1.27). Catalysed by malonate-semialdehyde dehydrogenase (acetylating) / methylmalonate-semialdehyde dehydrogenase: mmsA.
  (9Z,12Z,15Z)-Octadecatrienoic acid <=> Phosphatidylcholine. Phosphatidylcholine + H2O <=> 1-Acyl-sn-glycero-3-phosphocholine + (9Z,12Z,15Z)-Octadecatrienoic acid (R07859, EC 3.1.1.4). Catalysed by phospholipase A1/A2: pldA (ETEE_1890).
  (9Z,12Z,15Z)-Octadecatrienoic acid <=> Phosphatidylcholine. Phosphatidylcholine + H2O <=> 2-Acyl-sn-glycero-3-phosphocholine + (9Z,12Z,15Z)-Octadecatrienoic acid (R07860, EC 3.1.1.32). Catalysed by phospholipase A1/A2: pldA.
  D-Phenylalanine <=> Phenylpyruvate. D-Phenylalanine + H2O + Quinone <=> Phenylpyruvate + Ammonia + Hydroquinone (R01374, EC 1.4.5.1). Catalysed by D-amino-acid dehydrogenase: dadA (ETEE_3474).
  L-Phenylalanine <=> 2-Phenylacetamide. L-Phenylalanine + Oxygen <=> 2-Phenylacetamide + CO2 (R00698, EC 1.11.1.21). Catalysed by catalase-peroxidase: katG (ETEE_2773).
  4-Hydroxyphenylacetate <=> 3,4-Dihydroxyphenylacetate. 4-Hydroxyphenylacetate + Oxygen + NADH + H+ <=> 3,4-Dihydroxyphenylacetate + NAD+ + H2O (R02698, EC 1.14.14.9). Catalysed by 4-hydroxyphenylacetate 3-hydroxylase, reductase component: hsaB; 4-hydroxyphenylacetate 3-monooxygenase: hsaA (ETEE_3249).
  Mandelonitrile <=> Prunasin. Prunasin + H2O <=> Mandelonitrile + D-Glucose (R02558, EC 3.2.1.21). Catalysed by beta-glucosidase: ETEE_0395, ETEE_1086, ETEE_1806.
  Prunasin <=> Amygdalin. Prunasin + D-Glucose <=> Amygdalin + H2O (R02985, EC 3.2.1.21). Catalysed by beta-glucosidase: ETEE_0395, ETEE_1086, ETEE_1806.
  Quercetin <=> Isoquercitrin. Isoquercitrin + H2O <=> Quercetin + beta-D-Glucose (R13065, EC 3.2.1.21). Catalysed by beta-glucosidase: ETEE_0395, ETEE_1086, ETEE_1806.
  4-Coumaryl alcohol <=> p-Hydroxyphenyl lignin (R04007, EC 1.11.1.21). Catalysed by catalase-peroxidase: katG.
  Coniferyl alcohol <=> Guaiacyl lignin (R02596, EC 1.11.1.21). Catalysed by catalase-peroxidase: katG.
  Sinapyl alcohol <=> Syringyl lignin (R03919, EC 1.11.1.21). Catalysed by catalase-peroxidase: katG.
  Itaconate <=> Itaconyl-CoA. ATP + Itaconate + CoA <=> ADP + Orthophosphate + Itaconyl-CoA (R02404, EC 6.2.1.5). Catalysed by succinyl-CoA synthetase alpha subunit: sucD; succinyl-CoA synthetase beta subunit: sucC.
  Glycerone phosphate <=> Methylglyoxal. Glycerone phosphate <=> Methylglyoxal + Orthophosphate (R01016, EC 4.2.3.3). Catalysed by methylglyoxal synthase: mgsA (ETEE_3229).
  2-Deoxy-5-keto-D-gluconic acid 6-phosphate <=> 2-Deoxy-5-keto-D-gluconic acid. 2-Deoxy-5-keto-D-gluconic acid + ATP <=> 2-Deoxy-5-keto-D-gluconic acid 6-phosphate + ADP (R05661, EC 2.7.1.92). Catalysed by 5-dehydro-2-deoxygluconokinase: iolC (ETEE_3699).
  D-Ribulose 5-phosphate <=> D-Ribulose. ATP + D-Ribulose <=> ADP + D-Ribulose 5-phosphate (R01526, EC 2.7.1.16, 2.7.1.47). Catalysed by L-ribulokinase: araB (ETEE_3405); D-ribulokinase: ETEE_1592.
  GTP <=> GMP. GTP + H2O <=> GMP + Diphosphate (R00426, EC 3.6.1.9). Catalysed by nucleoside triphosphate diphosphatase: mazG.
  GTP <=> Guanosine 3'-diphosphate 5'-triphosphate. ATP + GTP <=> AMP + Guanosine 3'-diphosphate 5'-triphosphate (R00429, EC 2.7.6.5). Catalysed by GTP pyrophosphokinase: relA (ETEE_0818); GTP diphosphokinase / guanosine-3',5'-bis(diphosphate) 3'-diphosphatase: spoT (ETEE_1814).
  Guanosine 3'-diphosphate 5'-triphosphate <=> Guanosine 3',5'-bis(diphosphate). Guanosine 3'-diphosphate 5'-triphosphate + H2O <=> Guanosine 3',5'-bis(diphosphate) + Orthophosphate (R03409, EC 3.6.1.11, 3.6.1.40). Catalysed by exopolyphosphatase / guanosine-5'-triphosphate,3'-diphosphate pyrophosphatase: ETEE_1857, ETEE_3026.
  Guanosine 3',5'-bis(diphosphate) <=> GDP. Guanosine 3',5'-bis(diphosphate) + H2O <=> GDP + Diphosphate (R00336, EC 3.1.7.2). Catalysed by GTP diphosphokinase / guanosine-3',5'-bis(diphosphate) 3'-diphosphatase: spoT.
  GDP <=> GTP. GTP + Pyruvate <=> GDP + Phosphoenolpyruvate (R00430, EC 2.7.1.40). Catalysed by pyruvate kinase: pyk.
  GTP <=> 3',5'-Cyclic GMP. GTP <=> 3',5'-Cyclic GMP + Diphosphate (R00434, EC 4.6.1.1). Catalysed by adenylate cyclase, class 1: cyaA (ETEE_1879).
  3',5'-Cyclic GMP <=> GMP. 3',5'-Cyclic GMP + H2O <=> GMP (R01234, EC 3.1.4.17). Catalysed by 3',5'-cyclic-nucleotide phosphodiesterase: ETEE_0694.
  GMP <=> Guanosine. ATP + Guanosine <=> ADP + GMP (R01228, EC 2.7.1.73). Catalysed by inosine kinase: gsk (ETEE_2971).
  Guanine <=> GMP. GMP + Diphosphate <=> Guanine + 5-Phospho-alpha-D-ribose 1-diphosphate (R01229, EC 2.4.2.22, 2.4.2.8). Catalysed by hypoxanthine phosphoribosyltransferase: hprT (ETEE_2436); xanthine phosphoribosyltransferase: ETEE_2557.
  Xanthine <=> Xanthosine 5'-phosphate. Xanthosine 5'-phosphate + Diphosphate <=> Xanthine + 5-Phospho-alpha-D-ribose 1-diphosphate (R02142, EC 2.4.2.22, 2.4.2.8). Catalysed by hypoxanthine phosphoribosyltransferase: hprT; xanthine phosphoribosyltransferase: ETEE_2557.
  Xanthosine 5'-phosphate <=> Xanthosine. Xanthosine 5'-phosphate + H2O <=> Xanthosine + Orthophosphate (R02719, EC 3.1.3.5). Catalysed by 5'-nucleotidase: ETEE_0720; 5'/3'-nucleotidase: surE; 5'-nucleotidase / UDP-sugar diphosphatase: ushA.
  Xanthosine <=> Xanthine. Xanthosine + Orthophosphate <=> Xanthine + alpha-D-Ribose 1-phosphate (R02297, EC 2.4.2.1). Catalysed by purine-nucleoside phosphorylase: xapA, punA; purine-nucleoside phosphorylase: deoD; purine/pyrimidine-nucleoside phosphorylase: yaiE.
  dGTP <=> dGMP. dGTP + H2O <=> dGMP + Diphosphate (R01855, EC 3.6.1.-). Catalysed by XTP/dITP diphosphohydrolase: rdgB (ETEE_2026).
  dGTP <=> Deoxyguanosine. dGTP + H2O <=> Deoxyguanosine + Triphosphate (R01856, EC 3.1.5.1). Catalysed by dGTPase: dgt (ETEE_0950).
  Deoxyguanosine <=> dGMP. dGMP + H2O <=> Deoxyguanosine + Orthophosphate (R01968, EC 3.1.3.5, 3.1.3.89). Catalysed by 5'-nucleotidase: ETEE_0720; 5'/3'-nucleotidase: surE; 5'-deoxynucleotidase: yfbR (ETEE_0416); 5'-nucleotidase / UDP-sugar diphosphatase: ushA.
  Deoxyguanosine <=> Guanine. Deoxyguanosine + Orthophosphate <=> Guanine + 2-Deoxy-D-ribose 1-phosphate (R01969, EC 2.4.2.1). Catalysed by purine-nucleoside phosphorylase: xapA, punA; purine-nucleoside phosphorylase: deoD.
  GTP <=> dGTP. GTP + Formate <=> dGTP + CO2 + H2O (R11633, EC 1.1.98.6). Catalysed by ribonucleoside-triphosphate reductase (formate): nrdD (ETEE_2184).
  Dihydrofolate <=> Folate. Dihydrofolate + NAD+ <=> Folate + NADH + H+ (R02235, EC 1.5.1.3). Catalysed by dihydrofolate reductase: folA.
  Folate <=> Tetrahydrofolate. Tetrahydrofolate + 2 NAD+ <=> Folate + 2 NADH + 2 H+ (R00937, EC 1.5.1.3). Catalysed by dihydrofolate reductase: folA.
  Tetrahydrofolate <=> 10-Formyltetrahydrofolate. 10-Formyltetrahydrofolate + H2O <=> Formate + Tetrahydrofolate (R00944, EC 3.5.1.10). Catalysed by formyltetrahydrofolate deformylase: purU (ETEE_3503).
  Folinic acid <=> 5,10-Methenyltetrahydrofolate. ATP + Folinic acid + H+ <=> ADP + Orthophosphate + 5,10-Methenyltetrahydrofolate (R02301, EC 6.3.3.2). Catalysed by 5-formyltetrahydrofolate cyclo-ligase: ETEE_1178.
  Tetrahydrofolate <=> 10-Formyltetrahydrofolate. L-Methionyl-tRNA + 10-Formyltetrahydrofolate <=> Tetrahydrofolate + N-Formylmethionyl-tRNA (R03940, EC 2.1.2.9). Catalysed by methionyl-tRNA formyltransferase: fmt (ETEE_1426).
  Tetrahydrofolate <=> 5,10-Methenyltetrahydrofolate. 5'-Phosphoribosylglycinamide + 5,10-Methenyltetrahydrofolate + H2O <=> 5'-Phosphoribosyl-N-formylglycinamide + Tetrahydrofolate (R04326, EC 2.1.2.2). Catalysed by phosphoribosylglycinamide formyltransferase 1: ETEE_2919, purN.
  Folate <=> Tetrahydrofolate. Tetrahydrofolate + 2 NADP+ <=> Folate + 2 NADPH + 2 H+ (R00940, EC 1.5.1.3). Catalysed by dihydrofolate reductase: folA.
  Dihydrofolate <=> Folate. Dihydrofolate + NADP+ <=> Folate + NADPH + H+ (R02236, EC 1.5.1.3). Catalysed by dihydrofolate reductase: folA.
  Hydrogen sulfide <=> Thiosulfate. Thiosulfate + Menaquinol <=> Sulfite + Hydrogen sulfide + Menaquinone (R10149, EC 1.8.5.5). Catalysed by thiosulfate reductase / polysulfide reductase chain A: ETEE_3891; thiosulfate reductase electron transport protein: phsB (ETEE_3890); thiosulfate reductase cytochrome b subunit: ETEE_1502, ETEE_3889.
  Thiosulfate <=> Sulfite. Thiosulfate + Cyanide ion <=> Sulfite + Thiocyanate (R01931, EC 2.8.1.1). Catalysed by thiosulfate/3-mercaptopyruvate sulfurtransferase: sseA; thiosulfate sulfurtransferase: glpE (ETEE_1543); thiosulfate sulfurtransferase: ETEE_2532.
  P1,P4-Bis(5'-adenosyl)tetraphosphate <=> ADP. P1,P4-Bis(5'-adenosyl)tetraphosphate + H2O <=> 2 ADP (R00125, EC 3.6.1.41). Catalysed by bis(5'-nucleosyl)-tetraphosphatase (symmetrical): apaH (ETEE_2361).
  AMP <=> Adenine. AMP + H2O <=> Adenine + D-Ribose 5-phosphate (R00182, EC 3.2.2.4). Catalysed by AMP nucleosidase: amn (ETEE_3921); pyrimidine/purine-5'-nucleotide nucleosidase: ETEE_2488.
  Adenosine <=> Adenine. Adenosine + Orthophosphate <=> Adenine + alpha-D-Ribose 1-phosphate (R01561, EC 2.4.2.1). Catalysed by purine-nucleoside phosphorylase: xapA, punA; purine-nucleoside phosphorylase: deoD; purine-nucleoside/S-methyl-5'-thioadenosine phosphorylase / adenosine deaminase: ETEE_1051; purine/pyrimidine-nucleoside phosphorylase: yaiE.
  AMP <=> Adenine. AMP + Diphosphate <=> Adenine + 5-Phospho-alpha-D-ribose 1-diphosphate (R00190, EC 2.4.2.7). Catalysed by adenine phosphoribosyltransferase: apt (ETEE_2963).
  ATP <=> AMP. ATP + H2O <=> AMP + Diphosphate (R00087, EC 3.6.1.9). Catalysed by nucleoside triphosphate diphosphatase: mazG.
  ATP <=> 3',5'-Cyclic AMP. ATP <=> 3',5'-Cyclic AMP + Diphosphate (R00089, EC 4.6.1.1). Catalysed by adenylate cyclase, class 1: cyaA.
  3',5'-Cyclic AMP <=> AMP. 3',5'-Cyclic AMP + H2O <=> AMP (R00191, EC 3.1.4.17, 3.1.4.53). Catalysed by 3',5'-cyclic-nucleotide phosphodiesterase: ETEE_0694; 3',5'-cyclic-AMP phosphodiesterase: ETEE_1953.
  dATP <=> dADP. dATP + Pyruvate <=> dADP + Phosphoenolpyruvate (R01138, EC 2.7.1.40). Catalysed by pyruvate kinase: pyk.
  dADP <=> dAMP. ATP + dAMP <=> ADP + dADP (R01547, EC 2.7.4.3). Catalysed by adenylate kinase: adk.
  dAMP <=> Deoxyadenosine. dAMP + H2O <=> Deoxyadenosine + Orthophosphate (R02088, EC 3.1.3.5, 3.1.3.89). Catalysed by 5'-nucleotidase: ETEE_0720; 5'/3'-nucleotidase: surE; 5'-deoxynucleotidase: yfbR; 5'-nucleotidase / UDP-sugar diphosphatase: ushA.
  Deoxyadenosine <=> Deoxyinosine. Deoxyadenosine + H2O <=> Deoxyinosine + Ammonia (R02556, EC 3.5.4.4). Catalysed by adenosine deaminase: add.
  Deoxyadenosine <=> Adenine. Deoxyadenosine + Orthophosphate <=> Adenine + 2-Deoxy-D-ribose 1-phosphate (R02557, EC 2.4.2.1). Catalysed by purine-nucleoside phosphorylase: xapA, punA; purine-nucleoside phosphorylase: deoD.
  ATP <=> dATP. ATP + Formate <=> dATP + CO2 + H2O (R11634, EC 1.1.98.6). Catalysed by ribonucleoside-triphosphate reductase (formate): nrdD.
  Sulfite <=> Hydrogen sulfide. Sulfite + 3 NADH + 3 H+ <=> Hydrogen sulfide + 3 NAD+ + 3 H2O (R10146). Catalysed by anaerobic sulfite reductase subunit C: ETEE_3787; anaerobic sulfite reductase subunit A: ETEE_3789; anaerobic sulfite reductase subunit B: ETEE_3788.
  Dimethyl sulfide <=> Dimethyl sulfoxide. Dimethyl sulfide + Menaquinone + H2O <=> Dimethyl sulfoxide + Menaquinol (R09501, EC 1.8.5.3). Catalysed by anaerobic dimethyl sulfoxide reductase subunit A: ETEE_0185; anaerobic dimethyl sulfoxide reductase subunit B: ETEE_0184; anaerobic dimethyl sulfoxide reductase subunit C: ETEE_0183.
  L-Methionine <=> L-Methionine S-oxide. L-Methionine + Thioredoxin disulfide + H2O <=> L-Methionine S-oxide + Thioredoxin (R02025, EC 1.8.4.14). Catalysed by L-methionine (R)-S-oxide reductase: ETEE_3682.
  Cob(I)yrinate a,c diamide <=> Adenosyl cobyrinate a,c diamide. Cob(I)yrinate a,c diamide + ATP <=> Adenosyl cobyrinate a,c diamide + Triphosphate (R05220, EC 2.5.1.17). Catalysed by cob(I)alamin adenosyltransferase: cobO.
  1-(5'-Phosphoribosyl)-5-amino-4-imidazolecarboxamide <=> 5-Amino-4-imidazolecarboxyamide. 1-(5'-Phosphoribosyl)-5-amino-4-imidazolecarboxamide + Diphosphate <=> 5-Amino-4-imidazolecarboxyamide + 5-Phospho-alpha-D-ribose 1-diphosphate (R04378, EC 2.4.2.7). Catalysed by adenine phosphoribosyltransferase: apt.
  IMP <=> Inosine. ATP + Inosine <=> ADP + IMP (R01131, EC 2.7.1.73). Catalysed by inosine kinase: gsk.
  Hypoxanthine <=> Adenine. Adenine + H2O <=> Hypoxanthine + Ammonia (R01244, EC 3.5.4.2). Catalysed by adenine deaminase: ade (ETEE_1770).
  Hypoxanthine <=> Deoxyinosine. Deoxyinosine + Orthophosphate <=> Hypoxanthine + 2-Deoxy-D-ribose 1-phosphate (R02748, EC 2.4.2.1). Catalysed by purine-nucleoside phosphorylase: xapA, punA; purine-nucleoside phosphorylase: deoD.
  IMP <=> Hypoxanthine. IMP + Diphosphate <=> Hypoxanthine + 5-Phospho-alpha-D-ribose 1-diphosphate (R01132, EC 2.4.2.8). Catalysed by hypoxanthine phosphoribosyltransferase: hprT.
  IMP <=> GMP. IMP + Ammonia + NADP+ <=> GMP + NADPH + H+ (R01134, EC 1.7.1.7). Catalysed by GMP reductase: guaC (ETEE_2418).
  Dimethylallyl diphosphate <=> tRNA containing 6-isopentenyladenosine. Dimethylallyl diphosphate + tRNA adenine <=> Diphosphate + tRNA containing 6-isopentenyladenosine (R01122, EC 2.5.1.75). Catalysed by tRNA dimethylallyltransferase: miaA (ETEE_2106).
  3-Methyl-2-oxobutanoic acid <=> L-Valine. L-Valine + Pyruvate <=> 3-Methyl-2-oxobutanoic acid + L-Alanine (R01215, EC 2.6.1.66). Catalysed by valine--pyruvate aminotransferase: avtA (ETEE_1790); alanine-synthesizing transaminase: alaA.
  2-Oxobutanoate <=> Propanoyl-CoA. 2-Oxobutanoate + CoA <=> Propanoyl-CoA + Formate (R06987, EC 2.3.1.54). Catalysed by formate C-acetyltransferase: pflD.
  D-Fructose <=> D-Fructose 6-phosphate. ATP + D-Fructose <=> ADP + D-Fructose 6-phosphate (R00760, EC 2.7.1.4). Catalysed by fructokinase: scrK (ETEE_3018).
  D-Fructose 1-phosphate <=> Glycerone phosphate. D-Fructose 1-phosphate <=> Glycerone phosphate + D-Glyceraldehyde (R02568, EC 4.1.2.13). Catalysed by fructose-bisphosphate aldolase, class II: fbaA.
  D-Fructose 1-phosphate <=> D-Fructose 1,6-bisphosphate. ATP + D-Fructose 1-phosphate <=> ADP + D-Fructose 1,6-bisphosphate (R13203, EC 2.7.1.56). Catalysed by 1-phosphofructokinase: fruK (ETEE_0322).
  D-Mannose <=> D-Mannose 6-phosphate. Protein N(pi)-phospho-L-histidine + D-Mannose <=> Protein histidine + D-Mannose 6-phosphate (R02630, EC 2.7.1.191). Catalysed by mannose PTS system EIIAB component: manX (ETEE_3567); mannose PTS system EIIC component: manY (ETEE_3566); mannose PTS system EIID component: manZ (ETEE_3564).
  D-Fructose <=> D-Fructose 1-phosphate. Protein N(pi)-phospho-L-histidine + D-Fructose <=> Protein histidine + D-Fructose 1-phosphate (R03232, EC 2.7.1.202). Catalysed by fructose PTS system EIIBC or EIIC component: fruA (ETEE_0321).
  alpha-D-Glucose <=> beta-D-Glucose (R01602, EC 5.1.3.3). Catalysed by aldose 1-epimerase: ETEE_0647, galM, ETEE_2066.
  beta-D-Glucose <=> beta-D-Glucose 6-phosphate. ATP + beta-D-Glucose <=> ADP + beta-D-Glucose 6-phosphate (R01600, EC 2.7.1.2). Catalysed by glucokinase: glk.
  alpha-D-Glucose 6-phosphate <=> alpha-D-Glucose. Protein N(pi)-phospho-L-histidine + D-Glucose <=> Protein histidine + alpha-D-Glucose 6-phosphate (R02738, EC 2.7.1.199). Catalysed by sugar PTS system EIIA component: crr (ETEE_3080); glucose PTS system EIICB or EIICBA component: ptsG (ETEE_0080); maltose/glucose PTS system EIICB component: malX (ETEE_0989).
  CTP <=> CMP. CTP + H2O <=> CMP + Diphosphate (R00515, EC 3.6.1.65, 3.6.1.9, 3.6.1.-). Catalysed by nucleoside triphosphate diphosphatase: mazG; nucleoside triphosphate pyrophosphatase: ETEE_1326; (d)CTP diphosphatase: ETEE_3499.
  CMP <=> Cytosine. CMP + H2O <=> Cytosine + D-Ribose 5-phosphate (R00510, EC 3.2.2.10). Catalysed by pyrimidine/purine-5'-nucleotide nucleosidase: ETEE_2488.
  CMP <=> Cytidine. CMP + H2O <=> Cytidine + Orthophosphate (R00511, EC 3.1.3.5, 3.1.3.-). Catalysed by 5'-nucleotidase: ETEE_0720; 5'/3'-nucleotidase: surE; pyrimidine 5'-nucleotidase: yjjG (ETEE_2878); 5'-nucleotidase / UDP-sugar diphosphatase: ushA.
  Cytidine <=> Uridine. Cytidine + H2O <=> Uridine + Ammonia (R01878, EC 3.5.4.5). Catalysed by cytidine deaminase: cdd (ETEE_3112).
  Uridine <=> Uracil. Uridine + H2O <=> Uracil + D-Ribose (R01080, EC 3.2.2.3, 3.2.2.8). Catalysed by pyrimidine-specific ribonucleoside hydrolase: ETEE_0736, ETEE_0737.
  Uracil <=> Cytosine. Cytosine + H2O <=> Uracil + Ammonia (R00974, EC 3.5.4.1). Catalysed by cytosine/creatinine deaminase: codA (ETEE_1480).
  Cytidine <=> Cytosine. Cytidine + H2O <=> Cytosine + D-Ribose (R02137, EC 3.2.2.8). Catalysed by pyrimidine-specific ribonucleoside hydrolase: ETEE_0736, ETEE_0737.
  Cytidine <=> Cytosine. Cytidine + Orthophosphate <=> Cytosine + alpha-D-Ribose 1-phosphate (R02296, EC 2.4.2.2). Catalysed by purine/pyrimidine-nucleoside phosphorylase: yaiE.
  CMP <=> Cytidine. ATP + Cytidine <=> ADP + CMP (R00513, EC 2.7.1.48). Catalysed by uridine kinase: udk (ETEE_3131).
  CMP <=> Cytidine. UTP + Cytidine <=> UDP + CMP (R00516). Catalysed by uridine kinase: udk.
  CMP <=> Cytidine. GTP + Cytidine <=> GDP + CMP (R00517, EC 2.7.1.48). Catalysed by uridine kinase: udk.
  CMP <=> Cytidine. dATP + Cytidine <=> dADP + CMP (R01548). Catalysed by uridine kinase: udk.
  CMP <=> Cytidine. dGTP + Cytidine <=> dGDP + CMP (R02091). Catalysed by uridine kinase: udk.
  CMP <=> Cytidine. dCTP + Cytidine <=> dCDP + CMP (R02371). Catalysed by uridine kinase: udk.
  CMP <=> Cytidine. dUTP + Cytidine <=> dUDP + CMP (R02372). Catalysed by uridine kinase: udk.
  CDP <=> CMP. ATP + CMP <=> ADP + CDP (R00512, EC 2.7.4.25). Catalysed by CMP/dCMP kinase: cmk (ETEE_0162).
  dCTP <=> dCMP. dCTP + H2O <=> dCMP + Diphosphate (R01668, EC 3.6.1.65). Catalysed by (d)CTP diphosphatase: ETEE_3499.
  dCTP <=> dUTP. dCTP + H2O <=> dUTP + Ammonia (R02325, EC 3.5.4.13). Catalysed by dCTP deaminase: dcd (ETEE_3133).
  dUDP <=> dUMP. ATP + dUMP <=> ADP + dUDP (R02098, EC 2.7.4.9). Catalysed by dTMP kinase: tmk.
  dUTP <=> UTP. UTP + Formate <=> dUTP + CO2 + H2O (R11635, EC 1.1.98.6). Catalysed by ribonucleoside-triphosphate reductase (formate): nrdD.
  CTP <=> dCTP. CTP + Formate <=> dCTP + CO2 + H2O (R11636, EC 1.1.98.6). Catalysed by ribonucleoside-triphosphate reductase (formate): nrdD.
  D-Lysine <=> Cadaverine. D-Lysine <=> Cadaverine + CO2 (R12305, EC 4.1.1.116). Catalysed by D-ornithine/D-lysine decarboxylase: lysA (ETEE_1297).
  D-Serine <=> Pyruvate. D-Serine <=> Pyruvate + Ammonia (R00221, EC 4.3.1.18). Catalysed by D-serine dehydratase: dsdA (ETEE_2722).
  L-Serine <=> Dehydroalanine. L-Serine <=> Dehydroalanine + H2O (R00590, EC 4.3.1.17). Catalysed by L-serine dehydratase: sdaA.
  L-Serine <=> L-Cysteine. L-Serine + Hydrogen sulfide <=> L-Cysteine + H2O (R00891, EC 4.2.1.22). Catalysed by cystathionine beta-synthase: ETEE_4004.
  L-Serine <=> 5,10-Methylenetetrahydromethanopterin. L-Serine + 5,6,7,8-Tetrahydromethanopterin <=> 5,10-Methylenetetrahydromethanopterin + Glycine + H2O (R09099, EC 2.1.2.1). Catalysed by glycine hydroxymethyltransferase: glyA.
  Chitobiose <=> N-Acetyl-D-glucosamine. Chitobiose + H2O <=> 2 N-Acetyl-D-glucosamine (R00022, EC 3.2.1.52). Catalysed by beta-N-acetylhexosaminidase: nagZ (ETEE_3931); hexosaminidase: ETEE_0709.
  Uroporphyrinogen I <=> Coproporphyrinogen I. Uroporphyrinogen I <=> Coproporphyrinogen I + 4 CO2 (R04972, EC 4.1.1.37). Catalysed by uroporphyrinogen decarboxylase: hemE.
  Hydroxyproline <=> L-1-Pyrroline-3-hydroxy-5-carboxylate. Hydroxyproline + NAD+ <=> L-1-Pyrroline-3-hydroxy-5-carboxylate + NADH + H+ (R03291, EC 1.5.1.2). Catalysed by pyrroline-5-carboxylate reductase: proC.
  Hydroxyproline <=> L-1-Pyrroline-3-hydroxy-5-carboxylate. Hydroxyproline + NADP+ <=> L-1-Pyrroline-3-hydroxy-5-carboxylate + NADPH + H+ (R03293, EC 1.5.1.2). Catalysed by pyrroline-5-carboxylate reductase: proC.
  alpha-D-Ribose 1-phosphate <=> D-Ribose 5-phosphate (R01057, EC 5.4.2.2, 5.4.2.7). Catalysed by phosphoglucomutase: pgm; phosphopentomutase: deoB (ETEE_2248).
  UMP <=> UTP. UTP + H2O <=> UMP + Diphosphate (R00662, EC 3.6.1.9, 3.6.1.-). Catalysed by nucleoside triphosphate diphosphatase: mazG; nucleoside triphosphate pyrophosphatase: ETEE_1326; UTP pyrophosphatase: ETEE_2204.
  UMP <=> Uridine. UMP + H2O <=> Uridine + Orthophosphate (R00963, EC 3.1.3.5, 3.1.3.-). Catalysed by 5'-nucleotidase: ETEE_0720; 5'/3'-nucleotidase: surE; pyrimidine 5'-nucleotidase: yjjG; 5'-nucleotidase / UDP-sugar diphosphatase: ushA.
  UMP <=> Uracil. UMP + Diphosphate <=> Uracil + 5-Phospho-alpha-D-ribose 1-diphosphate (R00966, EC 2.4.2.9). Catalysed by uracil phosphoribosyltransferase: upp (ETEE_3031).
  UMP <=> Uridine. UTP + Uridine <=> UDP + UMP (R00967). Catalysed by uridine kinase: udk.
  UMP <=> Uridine. GTP + Uridine <=> GDP + UMP (R00968, EC 2.7.1.48). Catalysed by uridine kinase: udk.
  UMP <=> Uridine. ITP + Uridine <=> IDP + UMP (R00970). Catalysed by uridine kinase: udk.
